Metabolic pathways - Phytobacter ursingii (part 3 of 10)
KEGG pathway kin01100
Organism: Phytobacter ursingii (Prokaryotes > Bacteria > Enterobacteria > Phytobacter)
The steps and any description are KEGG's general ones. This genome's genes are matched to them by orthology.

Menaquinone biosynthesis, chorismate (+ polyprenyl-PP) => menaquinol (module M00116, complete in this genome)
(3) 2-Succinyl-5-enolpyruvyl-6-hydroxy-3-cyclohexene-1-carboxylate <=> (1R,6R)-6-Hydroxy-2-succinylcyclohexa-2,4-diene-1-carboxylate. 2-Succinyl-5-enolpyruvyl-6-hydroxy-3-cyclohexene-1-carboxylate <=> (1R,6R)-6-Hydroxy-2-succinylcyclohexa-2,4-diene-1-carboxylate + Pyruvate (R08166, EC 4.2.99.20). Catalysed by 2-succinyl-6-hydroxy-2,4-cyclohexadiene-1-carboxylate synthase: AB182_07030.
(4) (1R,6R)-6-Hydroxy-2-succinylcyclohexa-2,4-diene-1-carboxylate <=> 2-Succinylbenzoate. 2-Succinylbenzoate + H2O <=> (1R,6R)-6-Hydroxy-2-succinylcyclohexa-2,4-diene-1-carboxylate (R04031, EC 4.2.1.113). Catalysed by o-succinylbenzoate synthase: AB182_07040.
(5) 2-Succinylbenzoate <=> 2-Succinylbenzoyl-CoA. ATP + 2-Succinylbenzoate + CoA <=> AMP + Diphosphate + 2-Succinylbenzoyl-CoA (R04030, EC 6.2.1.26). Catalysed by o-succinylbenzoate---CoA ligase: AB182_07045.
(6) 2-Succinylbenzoyl-CoA <=> 1,4-Dihydroxy-2-naphthoyl-CoA. 2-Succinylbenzoyl-CoA <=> 1,4-Dihydroxy-2-naphthoyl-CoA + H2O (R07263, EC 4.1.3.36). Catalysed by naphthoate synthase: AB182_07035.
(7) 1,4-Dihydroxy-2-naphthoyl-CoA <=> 1,4-Dihydroxy-2-naphthoate. 1,4-Dihydroxy-2-naphthoyl-CoA + H2O <=> 1,4-Dihydroxy-2-naphthoate + CoA (R07262, EC 3.1.2.28). Catalysed by 1,4-dihydroxy-2-naphthoyl-CoA hydrolase: AB182_10355.
(8) 1,4-Dihydroxy-2-naphthoate + all-trans-Polyprenyl diphosphate <=> Demethylmenaquinol. all-trans-Polyprenyl diphosphate + 1,4-Dihydroxy-2-naphthoate <=> Demethylmenaquinol + Diphosphate + CO2 (R10757, EC 2.5.1.74). Catalysed by 1,4-dihydroxy-2-naphthoate polyprenyltransferase: AB182_24570.
(9) Demethylmenaquinol <=> Menaquinol. Demethylmenaquinol + S-Adenosyl-L-methionine <=> Menaquinol + S-Adenosyl-L-homocysteine (R09736, EC 2.1.1.163). Catalysed by demethylmenaquinone methyltransferase / 2-methoxy-6-polyprenyl-1,4-benzoquinol methylase: ubiE (AB182_24005).

Ubiquinone biosynthesis, prokaryotes, chorismate (+ polyprenyl-PP) => ubiquinol (module M00117, complete in this genome)
(1) Chorismate <=> 4-Hydroxybenzoate. 4-Hydroxybenzoate + Pyruvate <=> Chorismate (R01302, EC 4.1.3.40). Catalysed by chorismate lyase: ubiC (AB182_23450).
(2) 4-Hydroxybenzoate + all-trans-Polyprenyl diphosphate <=> 4-Hydroxy-3-polyprenylbenzoate. all-trans-Polyprenyl diphosphate + 4-Hydroxybenzoate <=> 4-Hydroxy-3-polyprenylbenzoate + Diphosphate (R05000, EC 2.5.1.39). Catalysed by 4-hydroxybenzoate polyprenyltransferase: ubiA (AB182_23445).
(3) 4-Hydroxy-3-polyprenylbenzoate <=> 2-Polyprenylphenol. 2-Polyprenylphenol + CO2 <=> 4-Hydroxy-3-polyprenylbenzoate (R04985, EC 4.1.1.98). Catalysed by 4-hydroxy-3-polyprenylbenzoate decarboxylase: AB182_23965; flavin prenyltransferase: AB182_03885, AB182_04655, AB182_06800.
(4) 2-Polyprenylphenol <=> 2-Polyprenyl-6-hydroxyphenol. 2-Polyprenylphenol + NADPH + H+ + Oxygen <=> 2-Polyprenyl-6-hydroxyphenol + NADP+ + H2O (R08768, EC 1.14.13.240). Catalysed by 2-polyprenylphenol 6-hydroxylase: AB182_03785.
(5) 2-Polyprenyl-6-hydroxyphenol <=> 2-Polyprenyl-6-methoxyphenol. 2-Polyprenyl-6-hydroxyphenol + S-Adenosyl-L-methionine <=> 2-Polyprenyl-6-methoxyphenol + S-Adenosyl-L-homocysteine (R08769, EC 2.1.1.222). Catalysed by 2-polyprenyl-6-hydroxyphenyl methylase / 3-demethylubiquinone-9 3-methyltransferase: AB182_07125.
(6) 2-Polyprenyl-6-methoxyphenol <=> 2-Methoxy-6-all-trans-polyprenyl-1,4-benzoquinol. 2-Polyprenyl-6-methoxyphenol + Oxygen <=> 2-Methoxy-6-all-trans-polyprenyl-1,4-benzoquinol + H2O (R12658, EC 1.14.13.-). Catalysed by 2-octaprenyl-6-methoxyphenol hydroxylase: AB182_03780.
(7) 2-Methoxy-6-all-trans-polyprenyl-1,4-benzoquinol <=> 5-Methoxy-2-methyl-3-(all-trans-polyprenyl)benzene-1,4-diol. S-Adenosyl-L-methionine + 2-Methoxy-6-all-trans-polyprenyl-1,4-benzoquinol <=> S-Adenosyl-L-homocysteine + 5-Methoxy-2-methyl-3-(all-trans-polyprenyl)benzene-1,4-diol (R09737, EC 2.1.1.201). Catalysed by demethylmenaquinone methyltransferase / 2-methoxy-6-polyprenyl-1,4-benzoquinol methylase: ubiE.
(8) 5-Methoxy-2-methyl-3-(all-trans-polyprenyl)benzene-1,4-diol <=> 3-Demethylubiquinol. 5-Methoxy-2-methyl-3-(all-trans-polyprenyl)benzene-1,4-diol + Reduced acceptor + Oxygen <=> 3-Demethylubiquinol + Acceptor + H2O (R12067, EC 1.14.99.60). Catalysed by 3-demethoxyubiquinol 3-hydroxylase: ubiF (AB182_17820).
(9) 3-Demethylubiquinol <=> Ubiquinol. S-Adenosyl-L-methionine + 3-Demethylubiquinol <=> S-Adenosyl-L-homocysteine + Ubiquinol (R12657, EC 2.1.1.64). Catalysed by 2-polyprenyl-6-hydroxyphenyl methylase / 3-demethylubiquinone-9 3-methyltransferase: AB182_07125.

C5 isoprenoid biosynthesis, non-mevalonate pathway (module M00096, complete in this genome)
(1) D-Glyceraldehyde 3-phosphate + Pyruvate <=> 1-Deoxy-D-xylulose 5-phosphate. Pyruvate + D-Glyceraldehyde 3-phosphate <=> 1-Deoxy-D-xylulose 5-phosphate + CO2 (R05636, EC 2.2.1.7). Catalysed by 1-deoxy-D-xylulose-5-phosphate synthase: AB182_19860.
(2) 1-Deoxy-D-xylulose 5-phosphate <=> 2-C-Methyl-D-erythritol 4-phosphate. 2-C-Methyl-D-erythritol 4-phosphate + NADP+ <=> 1-Deoxy-D-xylulose 5-phosphate + NADPH + H+ (R05688, EC 1.1.1.267). Catalysed by 1-deoxy-D-xylulose-5-phosphate reductoisomerase: AB182_20900.
(3) 2-C-Methyl-D-erythritol 4-phosphate <=> 4-(Cytidine 5'-diphospho)-2-C-methyl-D-erythritol. 2-C-Methyl-D-erythritol 4-phosphate + CTP <=> 4-(Cytidine 5'-diphospho)-2-C-methyl-D-erythritol + Diphosphate (R05633, EC 2.7.7.60). Catalysed by 2-C-methyl-D-erythritol 4-phosphate cytidylyltransferase: AB182_04610.
(4) 4-(Cytidine 5'-diphospho)-2-C-methyl-D-erythritol <=> 2-Phospho-4-(cytidine 5'-diphospho)-2-C-methyl-D-erythritol. 4-(Cytidine 5'-diphospho)-2-C-methyl-D-erythritol + ATP <=> 2-Phospho-4-(cytidine 5'-diphospho)-2-C-methyl-D-erythritol + ADP (R05634, EC 2.7.1.148). Catalysed by 4-diphosphocytidyl-2-C-methyl-D-erythritol kinase: AB182_13545.
(5) 2-Phospho-4-(cytidine 5'-diphospho)-2-C-methyl-D-erythritol <=> 2-C-Methyl-D-erythritol 2,4-cyclodiphosphate. 2-Phospho-4-(cytidine 5'-diphospho)-2-C-methyl-D-erythritol <=> 2-C-Methyl-D-erythritol 2,4-cyclodiphosphate + CMP (R05637, EC 4.6.1.12). Catalysed by 2-C-methyl-D-erythritol 2,4-cyclodiphosphate synthase: ispF (AB182_04615).
(6) 2-C-Methyl-D-erythritol 2,4-cyclodiphosphate <=> 1-Hydroxy-2-methyl-2-butenyl 4-diphosphate. 2-C-Methyl-D-erythritol 2,4-cyclodiphosphate + 2 Reduced ferredoxin <=> 1-Hydroxy-2-methyl-2-butenyl 4-diphosphate + H2O + 2 Oxidized ferredoxin (R08689, EC 1.17.7.1). Catalysed by (E)-4-hydroxy-3-methylbut-2-enyl-diphosphate synthase: AB182_05950. Alternatively: 1-Hydroxy-2-methyl-2-butenyl 4-diphosphate + H2O + Oxidized flavodoxin <=> 2-C-Methyl-D-erythritol 2,4-cyclodiphosphate + Reduced flavodoxin (R10859, EC 1.17.7.3). Catalysed by (E)-4-hydroxy-3-methylbut-2-enyl-diphosphate synthase: AB182_05950.
(7) 1-Hydroxy-2-methyl-2-butenyl 4-diphosphate <=> Isopentenyl diphosphate. 1-Hydroxy-2-methyl-2-butenyl 4-diphosphate + 2 Reduced ferredoxin + 2 H+ <=> Isopentenyl diphosphate + 2 Oxidized ferredoxin + H2O (R05884, EC 1.17.7.4). Catalysed by 4-hydroxy-3-methylbut-2-en-1-yl diphosphate reductase: ispH (AB182_21595).
(8) Isopentenyl diphosphate <=> Dimethylallyl diphosphate (R01123, EC 5.3.3.2). Catalysed by isopentenyl-diphosphate Delta-isomerase: AB182_03875.

Thiamine biosynthesis, prokaryotes, AIR (+ DXP/tyrosine) => TMP/TPP (module M00127, complete in this genome)
(1) Sulfur-carrier protein <=> Adenylyl-[sulfur-carrier protein]. Sulfur-carrier protein + ATP <=> Adenylyl-[sulfur-carrier protein] + Diphosphate (R07459, EC 2.7.7.73). Catalysed by sulfur carrier protein ThiS adenylyltransferase: AB182_23775.
(2) Adenylyl-[sulfur-carrier protein] <=> Thiocarboxy-[sulfur-carrier protein]. [Enzyme]-S-sulfanylcysteine + Adenylyl-[sulfur-carrier protein] + Reduced acceptor <=> AMP + Thiocarboxy-[sulfur-carrier protein] + [Enzyme]-cysteine + Acceptor (R07461, EC 2.8.1.4). Catalysed by tRNA uracil 4-sulfurtransferase: AB182_19845.
(3) New starting compound: L-Tyrosine <=> Iminoglycine. L-Tyrosine + S-Adenosyl-L-methionine + Reduced acceptor <=> Iminoglycine + 4-Cresol + 5'-Deoxyadenosine + L-Methionine + Acceptor (R10246, EC 4.1.99.19). Catalysed by 2-iminoacetate synthase: thiH (AB182_23790).
(4) 1-Deoxy-D-xylulose 5-phosphate + Iminoglycine + Thiocarboxy-[sulfur-carrier protein] <=> 2-[(2R,5Z)-2-Carboxy-4-methylthiazol-5(2H)-ylidene]ethyl phosphate. 1-Deoxy-D-xylulose 5-phosphate + Iminoglycine + Thiocarboxy-[sulfur-carrier protein] <=> 2-[(2R,5Z)-2-Carboxy-4-methylthiazol-5(2H)-ylidene]ethyl phosphate + Sulfur-carrier protein + 2 H2O (R10247, EC 2.8.1.10). Catalysed by thiazole synthase: AB182_23785.
(5) 2-[(2R,5Z)-2-Carboxy-4-methylthiazol-5(2H)-ylidene]ethyl phosphate <=> 2-(2-Carboxy-4-methylthiazol-5-yl)ethyl phosphate. Reaction R09977. No gene is listed for this step.
(6) New starting compound: Aminoimidazole ribotide <=> 4-Amino-2-methyl-5-(phosphooxymethyl)pyrimidine. Aminoimidazole ribotide + S-Adenosyl-L-methionine <=> 4-Amino-2-methyl-5-(phosphooxymethyl)pyrimidine + 5'-Deoxyadenosine + L-Methionine + Formate + CO (R03472, EC 4.1.99.17). Catalysed by phosphomethylpyrimidine synthase: AB182_23765.
(7) 4-Amino-2-methyl-5-(phosphooxymethyl)pyrimidine <=> 4-Amino-5-hydroxymethyl-2-methylpyrimidine diphosphate. ATP + 4-Amino-2-methyl-5-(phosphooxymethyl)pyrimidine <=> ADP + 4-Amino-5-hydroxymethyl-2-methylpyrimidine diphosphate (R04509, EC 2.7.4.7). Catalysed by hydroxymethylpyrimidine/phosphomethylpyrimidine kinase: AB182_07695.
(8) 4-Amino-5-hydroxymethyl-2-methylpyrimidine diphosphate + 2-(2-Carboxy-4-methylthiazol-5-yl)ethyl phosphate <=> Thiamin monophosphate. 4-Amino-5-hydroxymethyl-2-methylpyrimidine diphosphate + 2-(2-Carboxy-4-methylthiazol-5-yl)ethyl phosphate <=> Thiamin monophosphate + Diphosphate + CO2 (R10712, EC 2.5.1.3). Catalysed by thiamine-phosphate pyrophosphorylase: AB182_23770.
(9) Thiamin monophosphate <=> Thiamin diphosphate. ATP + Thiamin monophosphate <=> ADP + Thiamin diphosphate (R00617, EC 2.7.4.16). Catalysed by thiamine-monophosphate kinase: AB182_19875.

Deoxyribonucleotide biosynthesis, ADP/GDP/CDP/UDP => dATP/dGTP/dCTP/dUTP (module M00053, complete in this genome)
(1) ADP <=> dADP. dADP + Thioredoxin disulfide + H2O <=> Thioredoxin + ADP (R02017, EC 1.17.4.1). Catalysed by ribonucleoside-diphosphate reductase alpha chain: AB182_05075, AB182_07120; ribonucleoside-diphosphate reductase beta chain: AB182_05070, AB182_07115.
(2) dADP <=> dATP. ATP + dADP <=> ADP + dATP (R01137, EC 2.7.4.6). Catalysed by nucleoside-diphosphate kinase: AB182_05935.
(3) New starting compound: GDP <=> dGDP. dGDP + Thioredoxin disulfide + H2O <=> GDP + Thioredoxin (R02019, EC 1.17.4.1). Catalysed by ribonucleoside-diphosphate reductase alpha chain: AB182_05075, AB182_07120; ribonucleoside-diphosphate reductase beta chain: AB182_05070, AB182_07115.
(4) dGDP <=> dGTP. ATP + dGDP <=> ADP + dGTP (R01857, EC 2.7.4.6). Catalysed by nucleoside-diphosphate kinase: AB182_05935.
(5) New starting compound: CDP <=> dCDP. dCDP + Thioredoxin disulfide + H2O <=> Thioredoxin + CDP (R02024, EC 1.17.4.1). Catalysed by ribonucleoside-diphosphate reductase alpha chain: AB182_05075, AB182_07120; ribonucleoside-diphosphate reductase beta chain: AB182_05070, AB182_07115.
(6) dCDP <=> dCTP. ATP + dCDP <=> ADP + dCTP (R02326, EC 2.7.4.6). Catalysed by nucleoside-diphosphate kinase: AB182_05935.
(7) New starting compound: UDP <=> dUDP. dUDP + Thioredoxin disulfide + H2O <=> Thioredoxin + UDP (R02018, EC 1.17.4.1). Catalysed by ribonucleoside-diphosphate reductase alpha chain: AB182_05075, AB182_07120; ribonucleoside-diphosphate reductase beta chain: AB182_05070, AB182_07115.
(8) dUDP <=> dUTP. ATP + dUDP <=> ADP + dUTP (R02331, EC 2.7.4.6). Catalysed by nucleoside-diphosphate kinase: AB182_05935.

Gluconeogenesis, oxaloacetate => fructose-6P (module M00003, complete in this genome)
(1) Oxaloacetate <=> Phosphoenolpyruvate. ATP + Oxaloacetate <=> ADP + Phosphoenolpyruvate + CO2 (R00341, EC 4.1.1.49). Catalysed by phosphoenolpyruvate carboxykinase (ATP): AB182_27395.
(2) Phosphoenolpyruvate <=> 2-Phospho-D-glycerate. Reaction R00658 (eno, AB182_20220), as in step 9 of module M00001.
(3) 2-Phospho-D-glycerate <=> 3-Phospho-D-glycerate. Reaction R01518 (gpmA, AB182_26150, AB182_21765), as in step 8 of module M00001.
(4) 3-Phospho-D-glycerate <=> 3-Phospho-D-glyceroyl phosphate. Reaction R01512 (AB182_03720), as in step 7 of module M00001.
(5) 3-Phospho-D-glyceroyl phosphate <=> D-Glyceraldehyde 3-phosphate. Reaction R01061 (AB182_09920, AB182_12160, AB182_12755), as in step 6 of module M00001.
(6) D-Glyceraldehyde 3-phosphate <=> Glycerone phosphate. Reaction R01015 (AB182_24615), as in step 5 of module M00001.
(7) Glycerone phosphate + D-Glyceraldehyde 3-phosphate <=> D-Fructose 1,6-bisphosphate. Reaction R01068 (AB182_03725, AB182_23225, AB182_24815, AB182_25825, AB182_25830, AB182_07700), as in step 4 of module M00001.
(8) D-Fructose 1,6-bisphosphate <=> D-Fructose 6-phosphate. D-Fructose 1,6-bisphosphate + H2O <=> D-Fructose 6-phosphate + Orthophosphate (R00762, EC 3.1.3.11). Catalysed by fructose-1,6-bisphosphatase II: AB182_24595; fructose-1,6-bisphosphatase I: AB182_22545.

Siroheme biosynthesis, glutamyl-tRNA => siroheme (module M00846, complete in this genome)
(1) L-Glutamyl-tRNA(Glu) <=> (S)-4-Amino-5-oxopentanoate. Reaction R04109 (hemA), as in step 2 of module M00121.
(2) (S)-4-Amino-5-oxopentanoate <=> 5-Aminolevulinate. Reaction R02272 (AB182_20980), as in step 3 of module M00121.
(3) 5-Aminolevulinate <=> Porphobilinogen. Reaction R00036 (AB182_20130), as in step 4 of module M00121.
(4) Porphobilinogen <=> Hydroxymethylbilane. Reaction R00084 (hemC), as in step 5 of module M00121.
(5) Hydroxymethylbilane <=> Uroporphyrinogen III. Reaction R03165 (hemD), as in step 6 of module M00121.
(6) Uroporphyrinogen III <=> Precorrin 2. 2 S-Adenosyl-L-methionine + Uroporphyrinogen III <=> 2 S-Adenosyl-L-homocysteine + Precorrin 2 (R03194, EC 2.1.1.107). Catalysed by uroporphyrin-III C-methyltransferase / precorrin-2 dehydrogenase / sirohydrochlorin ferrochelatase: AB182_04580, cysG (AB182_27515); uroporphyrin-III C-methyltransferase: AB182_08050; uroporphyrin-III C-methyltransferase: AB182_24170.
(7) Precorrin 2 <=> Sirohydrochlorin. Precorrin 2 + NAD+ <=> Sirohydrochlorin + NADH + H+ (R03947, EC 1.3.1.76). Catalysed by uroporphyrin-III C-methyltransferase / precorrin-2 dehydrogenase / sirohydrochlorin ferrochelatase: AB182_04580, cysG.
(8) Sirohydrochlorin <=> Siroheme. Siroheme + 2 H+ <=> Fe2+ + Sirohydrochlorin (R02864, EC 4.99.1.4). Catalysed by uroporphyrin-III C-methyltransferase / precorrin-2 dehydrogenase / sirohydrochlorin ferrochelatase: AB182_04580, cysG.

Ubiquinone biosynthesis, O2-independent, prokaryotes, chorismate (+ polyprenyl-PP) => ubiquinol (module M00989, complete in this genome)
(1) Chorismate <=> 4-Hydroxybenzoate. Reaction R01302 (ubiC), as in step 1 of module M00117.
(2) 4-Hydroxybenzoate + all-trans-Polyprenyl diphosphate <=> 4-Hydroxy-3-polyprenylbenzoate. Reaction R05000 (ubiA), as in step 2 of module M00117.
(3) 4-Hydroxy-3-polyprenylbenzoate <=> 2-Polyprenylphenol. Reaction R04985 (AB182_23965, AB182_03885, AB182_04655, AB182_06800), as in step 3 of module M00117.
(4) 2-Polyprenylphenol <=> 2-Polyprenyl-6-hydroxyphenol. 2-Polyprenylphenol + Prephenate + Acceptor <=> 2-Polyprenyl-6-hydroxyphenol + Phenylpyruvate + CO2 + Reduced acceptor (R13439, EC 1.97.1.15). Catalysed by 2-(all-trans-polyprenyl)phenol 6-hydroxylase (prephenate) UbiU: AB182_28530; 2-(all-trans-polyprenyl)phenol 6-hydroxylase (prephenate) UbiV: AB182_28525.
(5) 2-Polyprenyl-6-hydroxyphenol <=> 2-Polyprenyl-6-methoxyphenol. Reaction R08769 (AB182_07125), as in step 5 of module M00117.
(6) 2-Polyprenyl-6-methoxyphenol <=> 2-Methoxy-6-all-trans-polyprenyl-1,4-benzoquinol. 2-Polyprenyl-6-methoxyphenol + Prephenate + Acceptor <=> 2-Methoxy-6-all-trans-polyprenyl-1,4-benzoquinol + Phenylpyruvate + CO2 + Reduced acceptor (R13440, EC 1.97.1.15). Catalysed by 2-(all-trans-polyprenyl)phenol 6-hydroxylase (prephenate) UbiU: AB182_28530; 2-(all-trans-polyprenyl)phenol 6-hydroxylase (prephenate) UbiV: AB182_28525.
(7) 2-Methoxy-6-all-trans-polyprenyl-1,4-benzoquinol <=> 5-Methoxy-2-methyl-3-(all-trans-polyprenyl)benzene-1,4-diol. Reaction R09737 (ubiE), as in step 7 of module M00117.
(8) 5-Methoxy-2-methyl-3-(all-trans-polyprenyl)benzene-1,4-diol <=> 3-Demethylubiquinol. 5-Methoxy-2-methyl-3-(all-trans-polyprenyl)benzene-1,4-diol + Prephenate + Acceptor <=> 3-Demethylubiquinol + Phenylpyruvate + CO2 + Reduced acceptor (R13441, EC 1.97.1.15). Catalysed by 2-(all-trans-polyprenyl)phenol 6-hydroxylase (prephenate) UbiU: AB182_28530; 2-(all-trans-polyprenyl)phenol 6-hydroxylase (prephenate) UbiV: AB182_28525.
(9) 3-Demethylubiquinol <=> Ubiquinol. Reaction R12657 (AB182_07125), as in step 9 of module M00117.

PreQ1 biosynthesis, GTP => 7-Aminomethyl-7-deazaguanine (module M00988, complete in this genome)
(1) GTP <=> Formamidopyrimidine nucleoside triphosphate. Reaction R00428 (folE), as in step 1 of module M00126.
(2) Formamidopyrimidine nucleoside triphosphate <=> 2,5-Diaminopyrimidine nucleoside triphosphate. Reaction R05046 (folE), as in step 2 of module M00126.
(3) 2,5-Diaminopyrimidine nucleoside triphosphate <=> 2,5-Diamino-6-(5'-triphosphoryl-3',4'-trihydroxy-2'-oxopentyl)-amino-4-oxopyrimidine. Reaction R05048 (folE), as in step 3 of module M00126.
(4) 2,5-Diamino-6-(5'-triphosphoryl-3',4'-trihydroxy-2'-oxopentyl)-amino-4-oxopyrimidine <=> 7,8-Dihydroneopterin 3'-triphosphate. Reaction R04639 (folE), as in step 4 of module M00126.
(5) 7,8-Dihydroneopterin 3'-triphosphate <=> 6-Carboxy-5,6,7,8-tetrahydropterin. 7,8-Dihydroneopterin 3'-triphosphate + H2O <=> 6-Carboxy-5,6,7,8-tetrahydropterin + Acetaldehyde + Triphosphate (R09959, EC 4.1.2.50). Catalysed by 6-pyruvoyltetrahydropterin/6-carboxytetrahydropterin synthase: AB182_04540.
(6) 6-Carboxy-5,6,7,8-tetrahydropterin <=> 7-Carboxy-7-carbaguanine. 6-Carboxy-5,6,7,8-tetrahydropterin <=> 7-Carboxy-7-carbaguanine + Ammonia (R10002, EC 4.3.99.3). Catalysed by 7-carboxy-7-deazaguanine synthase: AB182_04535.
(7) 7-Carboxy-7-carbaguanine <=> 7-Cyano-7-carbaguanine. 2 ATP + Ammonia + 7-Carboxy-7-carbaguanine <=> 2 AMP + 2 Diphosphate + 7-Cyano-7-carbaguanine (R09978, EC 6.3.4.20). Catalysed by 7-cyano-7-deazaguanine synthase: AB182_19730.
(8) 7-Cyano-7-carbaguanine <=> 7-Aminomethyl-7-carbaguanine. 7-Aminomethyl-7-carbaguanine + 2 NADP+ <=> 7-Cyano-7-carbaguanine + 2 NADPH + 2 H+ (R07605, EC 1.7.1.13). Catalysed by 7-cyano-7-deazaguanine reductase: queF (AB182_04445).

Shikimate pathway, phosphoenolpyruvate + erythrose-4P => chorismate (module M00022, complete in this genome)
(1) Phosphoenolpyruvate + D-Erythrose 4-phosphate <=> 2-Dehydro-3-deoxy-D-arabino-heptonate 7-phosphate. Phosphoenolpyruvate + D-Erythrose 4-phosphate + H2O <=> 2-Dehydro-3-deoxy-D-arabino-heptonate 7-phosphate + Orthophosphate (R01826, EC 2.5.1.54). Catalysed by 3-deoxy-7-phosphoheptulonate synthase: AB182_05460, AB182_10320, AB182_17485.
(2) 2-Dehydro-3-deoxy-D-arabino-heptonate 7-phosphate <=> 3-Dehydroquinate. 2-Dehydro-3-deoxy-D-arabino-heptonate 7-phosphate <=> 3-Dehydroquinate + Orthophosphate (R03083, EC 4.2.3.4). Catalysed by 3-dehydroquinate synthase: aroB (AB182_27460).
(3) 3-Dehydroquinate <=> 3-Dehydroshikimate. 3-Dehydroquinate <=> 3-Dehydroshikimate + H2O (R03084, EC 4.2.1.10). Catalysed by 3-dehydroquinate dehydratase I: AB182_21365; 3-dehydroquinate dehydratase II: AB182_14045.
(4) 3-Dehydroshikimate <=> Shikimate. Shikimate + NADP+ <=> 3-Dehydroshikimate + NADPH + H+ (R02413, EC 1.1.1.25). Catalysed by shikimate dehydrogenase: AB182_27940.
(5) Shikimate <=> Shikimate 3-phosphate. ATP + Shikimate <=> ADP + Shikimate 3-phosphate (R02412, EC 2.7.1.71). Catalysed by shikimate kinase: AB182_20035, aroK (AB182_27455).
(6) Shikimate 3-phosphate <=> 5-O-(1-Carboxyvinyl)-3-phosphoshikimate. Phosphoenolpyruvate + Shikimate 3-phosphate <=> Orthophosphate + 5-O-(1-Carboxyvinyl)-3-phosphoshikimate (R03460, EC 2.5.1.19). Catalysed by 3-phosphoshikimate 1-carboxyvinyltransferase: AB182_16555.
(7) 5-O-(1-Carboxyvinyl)-3-phosphoshikimate <=> Chorismate. 5-O-(1-Carboxyvinyl)-3-phosphoshikimate <=> Chorismate + Orthophosphate (R01714, EC 4.2.3.5). Catalysed by chorismate synthase: AB182_06705.

Pyridoxal phosphate biosynthesis, erythrose-4P => pyridoxal-P (module M00124, complete in this genome)
(1) D-Erythrose 4-phosphate <=> 4-Phospho-D-erythronate. D-Erythrose 4-phosphate + NAD+ + H2O <=> 4-Phospho-D-erythronate + NADH + H+ (R01825, EC 1.2.1.72). Catalysed by D-erythrose 4-phosphate dehydrogenase: gapA (AB182_03715).
(2) 4-Phospho-D-erythronate <=> 2-Oxo-3-hydroxy-4-phosphobutanoate. 4-Phospho-D-erythronate + NAD+ <=> 2-Oxo-3-hydroxy-4-phosphobutanoate + NADH + H+ (R04210, EC 1.1.1.290). Catalysed by erythronate-4-phosphate dehydrogenase: AB182_06755.
(3) 2-Oxo-3-hydroxy-4-phosphobutanoate <=> O-Phospho-4-hydroxy-L-threonine. O-Phospho-4-hydroxy-L-threonine + 2-Oxoglutarate <=> 2-Oxo-3-hydroxy-4-phosphobutanoate + L-Glutamate (R05085, EC 2.6.1.52). Catalysed by phosphoserine aminotransferase: AB182_16560, AB182_29355.
(4) O-Phospho-4-hydroxy-L-threonine <=> 2-Amino-3-oxo-4-phosphonooxybutyrate. O-Phospho-4-hydroxy-L-threonine + NAD+ <=> 2-Amino-3-oxo-4-phosphonooxybutyrate + NADH + H+ (R05681, EC 1.1.1.262). Catalysed by 4-hydroxythreonine-4-phosphate dehydrogenase: pdxA (AB182_21465).
(5) 2-Amino-3-oxo-4-phosphonooxybutyrate <=> 3-Amino-2-oxopropyl phosphate. 2-Amino-3-oxo-4-phosphonooxybutyrate <=> 3-Amino-2-oxopropyl phosphate + CO2 (R07406, EC 1.1.1.262). Catalysed by 4-hydroxythreonine-4-phosphate dehydrogenase: pdxA.
(6) 3-Amino-2-oxopropyl phosphate <=> Pyridoxine phosphate. 3-Amino-2-oxopropyl phosphate + 1-Deoxy-D-xylulose 5-phosphate <=> Pyridoxine phosphate + Orthophosphate + 2 H2O (R05838, EC 2.6.99.2). Catalysed by pyridoxine 5-phosphate synthase: AB182_05700.
(7) Pyridoxine phosphate <=> Pyridoxal phosphate. Pyridoxine phosphate + Oxygen <=> Hydrogen peroxide + Pyridoxal phosphate (R00278, EC 1.4.3.5). Catalysed by pyridoxamine 5'-phosphate oxidase: AB182_10585.

UDP-MurNAc biosynthesis, Fru-6P => UDP-MurNAc (module M00995, complete in this genome)
(1) D-Fructose 6-phosphate <=> D-Glucosamine 6-phosphate. L-Glutamine + D-Fructose 6-phosphate <=> L-Glutamate + D-Glucosamine 6-phosphate (R00768, EC 2.6.1.16). Catalysed by glutamine---fructose-6-phosphate transaminase (isomerizing): AB182_25195.
(2) D-Glucosamine 6-phosphate <=> alpha-D-Glucosamine 1-phosphate. alpha-D-Glucosamine 1-phosphate <=> D-Glucosamine 6-phosphate (R02060, EC 5.4.2.10). Catalysed by phosphoglucosamine mutase: AB182_02825, glmM (AB182_28445).
(3) alpha-D-Glucosamine 1-phosphate <=> N-Acetyl-alpha-D-glucosamine 1-phosphate. Acetyl-CoA + alpha-D-Glucosamine 1-phosphate <=> CoA + N-Acetyl-alpha-D-glucosamine 1-phosphate (R05332, EC 2.3.1.157). Catalysed by bifunctional UDP-N-acetylglucosamine pyrophosphorylase / glucosamine-1-phosphate N-acetyltransferase: glmU (AB182_25190).
(4) N-Acetyl-alpha-D-glucosamine 1-phosphate <=> UDP-N-acetyl-alpha-D-glucosamine. UTP + N-Acetyl-alpha-D-glucosamine 1-phosphate <=> Diphosphate + UDP-N-acetyl-alpha-D-glucosamine (R00416, EC 2.7.7.23). Catalysed by bifunctional UDP-N-acetylglucosamine pyrophosphorylase / glucosamine-1-phosphate N-acetyltransferase: glmU.
(5) UDP-N-acetyl-alpha-D-glucosamine <=> UDP-N-acetyl-3-(1-carboxyvinyl)-D-glucosamine. Phosphoenolpyruvate + UDP-N-acetyl-alpha-D-glucosamine <=> UDP-N-acetyl-3-(1-carboxyvinyl)-D-glucosamine + Orthophosphate (R00660, EC 2.5.1.7). Catalysed by UDP-N-acetylglucosamine 1-carboxyvinyltransferase: AB182_28380.
(6) UDP-N-acetyl-3-(1-carboxyvinyl)-D-glucosamine <=> UDP-N-acetylmuramate. UDP-N-acetylmuramate + NAD+ <=> UDP-N-acetyl-3-(1-carboxyvinyl)-D-glucosamine + NADH + H+ (R03191, EC 1.3.1.98). Catalysed by UDP-N-acetylmuramate dehydrogenase: murB (AB182_23895). Alternatively: UDP-N-acetylmuramate + NADP+ <=> UDP-N-acetyl-3-(1-carboxyvinyl)-D-glucosamine + NADPH + H+ (R03192, EC 1.3.1.98). Catalysed by UDP-N-acetylmuramate dehydrogenase: murB.

Tryptophan biosynthesis, chorismate => tryptophan (module M00023, complete in this genome)
(1) Chorismate <=> Anthranilate. Chorismate + Ammonia <=> Anthranilate + Pyruvate + H2O (R00985, EC 4.1.3.27). Catalysed by anthranilate synthase component I: AB182_13175; anthranilate synthase/phosphoribosyltransferase: AB182_13180. Alternatively: Chorismate + L-Glutamine <=> Anthranilate + Pyruvate + L-Glutamate (R00986, EC 4.1.3.27). Catalysed by anthranilate synthase component I: AB182_13175; anthranilate synthase/phosphoribosyltransferase: AB182_13180.
(2) Anthranilate <=> N-(5-Phospho-D-ribosyl)anthranilate. N-(5-Phospho-D-ribosyl)anthranilate + Diphosphate <=> Anthranilate + 5-Phospho-alpha-D-ribose 1-diphosphate (R01073, EC 2.4.2.18). Catalysed by anthranilate synthase/phosphoribosyltransferase: AB182_13180.
(3) N-(5-Phospho-D-ribosyl)anthranilate <=> 1-(2-Carboxyphenylamino)-1-deoxy-D-ribulose 5-phosphate (R03509, EC 5.3.1.24). Catalysed by indole-3-glycerol phosphate synthase / phosphoribosylanthranilate isomerase: AB182_13185.
(4) 1-(2-Carboxyphenylamino)-1-deoxy-D-ribulose 5-phosphate <=> Indoleglycerol phosphate. 1-(2-Carboxyphenylamino)-1-deoxy-D-ribulose 5-phosphate <=> Indoleglycerol phosphate + CO2 + H2O (R03508, EC 4.1.1.48). Catalysed by indole-3-glycerol phosphate synthase / phosphoribosylanthranilate isomerase: AB182_13185.
(5) Indoleglycerol phosphate <=> L-Tryptophan. L-Serine + Indoleglycerol phosphate <=> L-Tryptophan + D-Glyceraldehyde 3-phosphate + H2O (R02722, EC 4.2.1.20). Catalysed by tryptophan synthase alpha chain: AB182_13195; tryptophan synthase beta chain: AB182_13190.

Pyrimidine degradation, uracil => beta-alanine, thymine => 3-aminoisobutanoate (module M00046, complete in this genome)
(1) Uracil <=> 5,6-Dihydrouracil. 5,6-Dihydrouracil + NAD+ <=> Uracil + NADH + H+ (R00977, EC 1.3.1.1). Catalysed by dihydropyrimidine dehydrogenase (NAD+) subunit PreT: AB182_18600; dihydropyrimidine dehydrogenase (NAD+) subunit PreA: AB182_18605.
(2) 5,6-Dihydrouracil <=> 3-Ureidopropionate. 5,6-Dihydrouracil + H2O <=> 3-Ureidopropionate (R02269, EC 3.5.2.2). Catalysed by dihydropyrimidinase: AB182_18610.
(3) 3-Ureidopropionate <=> beta-Alanine. 3-Ureidopropionate + H2O <=> beta-Alanine + CO2 + Ammonia (R00905, EC 3.5.1.6). Catalysed by beta-ureidopropionase / N-carbamoyl-L-amino-acid hydrolase: AB182_12175, AB182_18615.
(4) New starting compound: Thymine <=> (R)-5,6-Dihydrothymine. (R)-5,6-Dihydrothymine + NAD+ <=> Thymine + NADH + H+ (R11026, EC 1.3.1.1). Catalysed by dihydropyrimidine dehydrogenase (NAD+) subunit PreT: AB182_18600; dihydropyrimidine dehydrogenase (NAD+) subunit PreA: AB182_18605.
(5) (R)-5,6-Dihydrothymine <=> (R)-3-Ureidoisobutyrate. (R)-5,6-Dihydrothymine + H2O <=> (R)-3-Ureidoisobutyrate (R03055, EC 3.5.2.2). Catalysed by dihydropyrimidinase: AB182_18610.
(6) (R)-3-Ureidoisobutyrate <=> (R)-3-Amino-2-methylpropanoate. (R)-3-Ureidoisobutyrate + H2O <=> (R)-3-Amino-2-methylpropanoate + CO2 + Ammonia (R04666, EC 3.5.1.6). Catalysed by beta-ureidopropionase / N-carbamoyl-L-amino-acid hydrolase: AB182_12175, AB182_18615.

De novo pyrimidine biosynthesis, glutamine (+ PRPP) => UMP (module M00051, complete in this genome)
(1) L-Glutamine <=> Carbamoyl phosphate. 2 ATP + L-Glutamine + HCO3- + H2O <=> 2 ADP + Orthophosphate + L-Glutamate + Carbamoyl phosphate (R00575, EC 6.3.5.5). Catalysed by carbamoyl-phosphate synthase large subunit: carB (AB182_21565); carbamoyl-phosphate synthase small subunit: AB182_21570.
(2) Carbamoyl phosphate <=> N-Carbamoyl-L-aspartate. Carbamoyl phosphate + L-Aspartate <=> Orthophosphate + N-Carbamoyl-L-aspartate (R01397, EC 2.1.3.2). Catalysed by aspartate carbamoyltransferase catalytic subunit: AB182_22395; aspartate carbamoyltransferase regulatory subunit: AB182_22400.
(3) N-Carbamoyl-L-aspartate <=> (S)-Dihydroorotate. (S)-Dihydroorotate + H2O <=> N-Carbamoyl-L-aspartate (R01993, EC 3.5.2.3). Catalysed by dihydroorotase: AB182_09395, AB182_22480.
(4) (S)-Dihydroorotate <=> Orotate. (S)-Dihydroorotate + Quinone <=> Orotate + Hydroquinone (R01868, EC 1.3.5.2). Catalysed by dihydroorotate dehydrogenase: AB182_16270.
(5) Orotate + 5-Phospho-alpha-D-ribose 1-diphosphate <=> Orotidine 5'-phosphate. Orotidine 5'-phosphate + Diphosphate <=> Orotate + 5-Phospho-alpha-D-ribose 1-diphosphate (R01870, EC 2.4.2.10). Catalysed by orotate phosphoribosyltransferase: pyrE (AB182_26015).
(6) Orotidine 5'-phosphate <=> UMP. Orotidine 5'-phosphate <=> UMP + CO2 (R00965, EC 4.1.1.23). Catalysed by orotidine-5'-phosphate decarboxylase: AB182_13060.

Glyoxylate cycle (module M00012, complete in this genome)
(1) Acetyl-CoA + Oxaloacetate <=> Citrate. Reaction R00351 (AB182_12085, gltA), as in step 1 of module M00009.
(2) Citrate <=> cis-Aconitate. Reaction R01325 (AB182_13085, AB182_18895, AB182_21120), as in step 2 of module M00009.
(3) cis-Aconitate <=> Isocitrate. Reaction R01900 (AB182_13085, AB182_18895, AB182_21120), as in step 2 of module M00009.
(4) Isocitrate <=> Glyoxylate. Isocitrate <=> Succinate + Glyoxylate (R00479, EC 4.1.3.1). Catalysed by isocitrate/methylisocitrate lyase: AB182_23660.
(5) Acetyl-CoA + Glyoxylate <=> (S)-Malate. (S)-Malate + CoA <=> Acetyl-CoA + H2O + Glyoxylate (R00472, EC 2.3.3.9). Catalysed by malate synthase: AB182_23665.
(6) (S)-Malate <=> Oxaloacetate. Reaction R00342 (AB182_28155), as in step 10 of module M00009.

Und-P-alpha-L-Ara4N biosynthesis, UDP-Glc => UDP-L-Ara4FN => Und-P-alpha-L-Ara4N (module M00761, complete in this genome)
(1) UDP-glucose <=> UDP-glucuronate. UDP-glucose + H2O + 2 NAD+ <=> UDP-glucuronate + 2 NADH + 2 H+ (R00286, EC 1.1.1.22). Catalysed by UDPglucose 6-dehydrogenase: AB182_07960.
(2) UDP-glucuronate <=> UDP-L-Ara4O. UDP-glucuronate + NAD+ <=> UDP-L-Ara4O + CO2 + NADH + H+ (R07658, EC 1.1.1.305). Catalysed by UDP-4-amino-4-deoxy-L-arabinose formyltransferase / UDP-glucuronic acid dehydrogenase (UDP-4-keto-hexauronic acid decarboxylating): AB182_18760.
(3) UDP-L-Ara4O <=> UDP-L-Ara4N. UDP-L-Ara4O + L-Glutamate <=> UDP-L-Ara4N + 2-Oxoglutarate (R07659, EC 2.6.1.87). Catalysed by UDP-4-amino-4-deoxy-L-arabinose-oxoglutarate aminotransferase: AB182_18750.
(4) UDP-L-Ara4N <=> UDP-L-Ara4FN. 10-Formyltetrahydrofolate + UDP-L-Ara4N <=> Tetrahydrofolate + UDP-L-Ara4FN (R07660, EC 2.1.2.13). Catalysed by UDP-4-amino-4-deoxy-L-arabinose formyltransferase / UDP-glucuronic acid dehydrogenase (UDP-4-keto-hexauronic acid decarboxylating): AB182_18760.
(5) UDP-L-Ara4FN <=> Undecaprenyl phosphate alpha-L-Ara4FN. UDP-L-Ara4FN + di-trans,poly-cis-Undecaprenyl phosphate <=> Undecaprenyl phosphate alpha-L-Ara4FN + UDP (R07661, EC 2.4.2.53). Catalysed by undecaprenyl-phosphate 4-deoxy-4-formamido-L-arabinose transferase: AB182_18755.
(6) Undecaprenyl phosphate alpha-L-Ara4FN <=> Undecaprenyl phosphate alpha-L-Ara4N. Undecaprenyl phosphate alpha-L-Ara4FN + H2O <=> Undecaprenyl phosphate alpha-L-Ara4N + Formate (R07662, EC 3.5.1.-). Catalysed by undecaprenyl phosphate-alpha-L-ara4FN deformylase: AB182_18765.

Trehalose biosynthesis, D-glucose-1P => trehalose (module M00565, complete in this genome)
(1) D-Glucose 1-phosphate <=> ADP-glucose. ATP + D-Glucose 1-phosphate <=> Diphosphate + ADP-glucose (R00948, EC 2.7.7.27). Catalysed by glucose-1-phosphate adenylyltransferase: glgC (AB182_27280).
(2) ADP-glucose <=> Amylose. ADP-glucose + Amylose <=> ADP + Amylose (R02421, EC 2.4.1.21). Catalysed by starch synthase: glgA (AB182_27285).
(3) Amylose <=> Starch (R02110, EC 2.4.1.18). Catalysed by 1,4-alpha-glucan branching enzyme: AB182_27270.
(4) Starch <=> Maltodextrin. Starch + n H2O <=> (n+1) Maltodextrin (R11261, EC 3.2.1.68). Catalysed by isoamylase: AB182_11955.
(5) Maltodextrin <=> 1-alpha-D-[(1->4)-alpha-D-Glucosyl](n-1)-alpha-D-glucopyranoside (R01824, EC 5.4.99.15). Catalysed by (1->4)-alpha-D-glucan 1-alpha-D-glucosylmutase: AB182_11960.
(6) 1-alpha-D-[(1->4)-alpha-D-Glucosyl](n-1)-alpha-D-glucopyranoside <=> alpha,alpha-Trehalose. 1-alpha-D-[(1->4)-alpha-D-Glucosyl](n-1)-alpha-D-glucopyranoside + H2O <=> alpha,alpha-Trehalose + Maltodextrin (R11256, EC 3.2.1.141). Catalysed by maltooligosyltrehalose trehalohydrolase: AB182_11965.

Pyrimidine deoxyribonucleotide biosynthesis, UDP => dTTP (module M00938, complete in this genome)
(1) UDP <=> dUDP. Reaction R02018 (AB182_05075, AB182_07120, AB182_05070, AB182_07115), as in step 7 of module M00053.
(2) dUDP <=> dUTP. Reaction R02331 (AB182_05935), as in step 8 of module M00053.
(3) dUTP <=> dUMP. dUTP + H2O <=> dUMP + Diphosphate (R02100, EC 3.6.1.23). Catalysed by dUTP diphosphatase: AB182_26025.
